One subsystem of SRR9275334.asm1 (Gibbons-Lab/2021_microbiome_course_data), a genome-scale metabolic model of an organism or community that the file does not name: 3 reactions and 2 genes.
The model file names no subsystems; reactions are grouped by the subsystem or pathway that their identifiers have in BiGG, VMH, KEGG or MetaCyc, so a group may be only a fragment of its pathway.

1. UDP-N-acetylglucosamine diphosphorylase
   N-Acetyl-D-glucosamine 1-phosphate + UTP + H+ → Diphosphate + UDP-N-acetyl-D-glucosamine  (cytosol)
   Genes: k141_29_10

2. UDP-N-acetylglucosamine 1-carboxyvinyltransferase
   Phosphoenolpyruvate + UDP-N-acetyl-D-glucosamine → Phosphate + UDP-N-acetyl-3-O-(1-carboxyvinyl)-D-glucosamine  (cytosol)
   Genes: k141_49_24

3. UDP-N-acetylglucosamine-N-acetylmuramyl-(pentapeptide)pyrophosphoryl-undecaprenol N-acetylglucosamine transferase
   Undecaprenyl-diphospho-N-acetylmuramoyl-L-alanyl-gamma-D-glutamyl-L-lysyl-D-alanyl-D-alanine + UDP-N-acetyl-D-glucosamine ⇌ Undecaprenyl-diphospho-N-acetylmuramoyl-(N-acetylglucosamine)-L-alanyl-gamma-D-glutamyl-L-lysyl-D-alanyl-D-alanine + UDP + H+  (cytosol)

Genes: k141_49_24, k141_29_10

Subsystem: Cell Wall/Membrane/Envelope Metabolism